Pathway: Degradation of flavonoids - Methylobacterium sp. NI91
KEGG pathway meni00946
Organism: Methylobacterium sp. NI91 (Prokaryotes > Bacteria > Alphaproteobacteria > Methylobacterium)
Derived from the reference map by orthology, which does not show that the pathway is active here.
Class: Metabolism > Biosynthesis of other secondary metabolites

[Reactions]
* Daidzin => Daidzein. Daidzin + H2O <=> Daidzein + beta-D-Glucose (R13051, EC 3.2.1.21). Catalysed by beta-glucosidase: GU700_11330.
* Genistin => Genistein. Genistin + H2O <=> Genistein + beta-D-Glucose (R13052, EC 3.2.1.21). Catalysed by beta-glucosidase: GU700_11330.
* Isoquercitrin => Quercetin. Isoquercitrin + H2O <=> Quercetin + beta-D-Glucose (R13065, EC 3.2.1.21). Catalysed by beta-glucosidase: GU700_11330.
* Naringenin 7-O-beta-D-glucoside => Naringenin. Naringenin 7-O-beta-D-glucoside + H2O <=> Naringenin + beta-D-Glucose (R13081, EC 3.2.1.21). Catalysed by beta-glucosidase: GU700_11330.
